GCF_009876425.1 (pascalaldo/bigg_models_data): Tyrosine, Tryptophan, and Phenylalanine Metabolism
Organism: an organism or community that the file does not name
18 reactions and 24 genes.
The model file names no subsystems; reactions are grouped by the subsystem or pathway that their identifiers have in BiGG, VMH, KEGG or MetaCyc, so a group may be only a fragment of its pathway.

reaction | equation | compartment | EC | gene rule | PMID
3-deoxy-D-arabino-heptulosonate 7-phosphate synthetase | D-Erythrose 4-phosphate + H2O + Phosphoenolpyruvate => 2-Dehydro-3-deoxy-D-arabino-heptonate 7-phosphate + Phosphate | cytosol | 2.5.1.54 | CLOINNGCF_009876425_05440 or CLOINNGCF_009876425_13290 | -
3-dehydroquinate synthase | 2-Dehydro-3-deoxy-D-arabino-heptonate 7-phosphate => 3-Dehydroquinate + Phosphate | cytosol | 4.2.3.4 | CLOINNGCF_009876425_13280 | -
3-dehydroquinate dehydratase, irreversible | 3-Dehydroquinate => 3-Dehydroshikimate + H2O | cytosol | 4.2.1.10 | CLOINNGCF_009876425_05485 or CLOINNGCF_009876425_16010 or CLOINNGCF_009876425_17435 | -
Shikimate dehydrogenase | 3-Dehydroshikimate + H+ + NADPH <=> NADP+ + Shikimate | cytosol | 1.1.1.25, 1.1.1.282 | CLOINNGCF_009876425_05445 or CLOINNGCF_009876425_05460 | -
Phenylalanine transaminase | 2-Oxoglutarate + L-Phenylalanine <=> L-Glutamate + Phenylpyruvate | cytosol | 2.6.1.1, 2.6.1.5, 2.6.1.57, 2.6.1.9 | CLOINNGCF_009876425_03095 or CLOINNGCF_009876425_03105 or CLOINNGCF_009876425_05775 or CLOINNGCF_009876425_16305 | -
Tyrosine transaminase | 2-Oxoglutarate + L-Tyrosine <=> 3-(4-Hydroxyphenyl)pyruvate + L-Glutamate | cytosol | 2.6.1.1, 2.6.1.5, 2.6.1.57, 2.6.1.9 | CLOINNGCF_009876425_03095 or CLOINNGCF_009876425_03105 or CLOINNGCF_009876425_05775 or CLOINNGCF_009876425_16305 | -
3-phosphoshikimate 1-carboxyvinyltransferase | Phosphoenolpyruvate + Shikimate 5-phosphate <=> 5-O-(1-Carboxyvinyl)-3-phosphoshikimate + Phosphate | cytosol | 2.5.1.19 | CLOINNGCF_009876425_13295 | -
Chorismate synthase | 5-O-(1-Carboxyvinyl)-3-phosphoshikimate => Chorismate + Phosphate | cytosol | 4.2.3.5 | CLOINNGCF_009876425_13285 | -
Anthranilate synthase | Chorismate + L-Glutamine => Anthranilate + L-Glutamate + H+ + Pyruvate | cytosol | 4.1.3.27 | CLOINNGCF_009876425_10565 or (CLOINNGCF_009876425_10560 and CLOINNGCF_009876425_10565) | -
Anthranilate phosphoribosyltransferase | Anthranilate + 5-Phospho-alpha-D-ribose 1-diphosphate => Diphosphate + N-(5-Phospho-D-ribosyl)anthranilate | cytosol | 2.4.2.18 | CLOINNGCF_009876425_10565 or CLOINNGCF_009876425_10570 | -
Phosphoribosylanthranilate isomerase (irreversible) | N-(5-Phospho-D-ribosyl)anthranilate => 1-(2-Carboxyphenylamino)-1-deoxy-D-ribulose 5-phosphate | cytosol | 5.3.1.24 | CLOINNGCF_009876425_10580 | -
Indole-3-glycerol-phosphate synthase | 1-(2-Carboxyphenylamino)-1-deoxy-D-ribulose 5-phosphate + H+ => C'-(3-Indolyl)-glycerol 3-phosphate + CO2 + H2O | cytosol | 4.1.1.48 | CLOINNGCF_009876425_10575 | -
Tryptophan synthase (indoleglycerol phosphate) | C'-(3-Indolyl)-glycerol 3-phosphate + L-Serine => Glyceraldehyde 3-phosphate + H2O + L-Tryptophan | cytosol | 4.2.1.20 | CLOINNGCF_009876425_10585 or (CLOINNGCF_009876425_10585 and CLOINNGCF_009876425_10590) | -
Tryptophan synthase (indoleglycerol phosphate) | C'-(3-Indolyl)-glycerol 3-phosphate => Glyceraldehyde 3-phosphate + Indole | cytosol | 4.1.2.8, 4.2.1.20 | CLOINNGCF_009876425_10585 or CLOINNGCF_009876425_10590 | -
Tryptophan synthase (indole) | Indole + L-Serine => H2O + L-Tryptophan | cytosol | 4.2.1.122, 4.2.1.20 | CLOINNGCF_009876425_10585 | -
Chorismate mutase | Chorismate => Prephenate | cytosol | 5.4.99.5 | CLOINNGCF_009876425_05440 or CLOINNGCF_009876425_11495 or CLOINNGCF_009876425_13275 | -
Prephenate dehydrogenase | NAD+ + Prephenate => 3-(4-Hydroxyphenyl)pyruvate + CO2 + NADH | cytosol | 1.3.1.12 | CLOINNGCF_009876425_13300 | -
Prephenate dehydratase | H+ + Prephenate => CO2 + H2O + Phenylpyruvate | cytosol | 4.2.1.51, 4.2.1.91 | CLOINNGCF_009876425_13275 | -

Genes: CLOINNGCF_009876425_10565, CLOINNGCF_009876425_10570, CLOINNGCF_009876425_10560, CLOINNGCF_009876425_05440, CLOINNGCF_009876425_11495, CLOINNGCF_009876425_13275, CLOINNGCF_009876425_13285, CLOINNGCF_009876425_13290, CLOINNGCF_009876425_13280, CLOINNGCF_009876425_05485, CLOINNGCF_009876425_16010, CLOINNGCF_009876425_17435, CLOINNGCF_009876425_10575, CLOINNGCF_009876425_03095, CLOINNGCF_009876425_03105, CLOINNGCF_009876425_05775, CLOINNGCF_009876425_16305, CLOINNGCF_009876425_13300, CLOINNGCF_009876425_10580, CLOINNGCF_009876425_13295, CLOINNGCF_009876425_05445, CLOINNGCF_009876425_05460, CLOINNGCF_009876425_10585, CLOINNGCF_009876425_10590